Reactions with no subsystem in an organism or community that the file does not name
Subsystem of Model Exported from COBRA Toolbox (emilpaulitz/PCM), a genome-scale metabolic model of an organism or community that the file does not name. It holds 88 reactions and 184 genes.

1. glutathione:NAD+ oxidoreductase (R00094), EC 1.8.1.7
   NAD+ + 2 Glutathione <-> NADH + H+, proton + Glutathione disulfide  (chloroplast)
   Genes: LOC102581092

2. GTP:pyruvate 2-O-phosphotransferase (R00430), EC 2.7.1.40
   Guanosine diphosphate + Phosphoenolpyruvate + H+, proton -> Pyruvate + Guanosine triphosphate  (chloroplast)
   Genes: (At1g32440 and lcl_NW_006239308.1_prot_XP_006362155.1_30147) or (lcl_NW_006239308.1_prot_XP_006362155.1_30147 and lcl_NW_006239577.1_prot_XP_006366641.1_35786)

3. pyruvate:[dihydrolipoyllysine-residue acetyltransferase]-lipoyllysine 2-oxidoreductase (decarboxylating, acceptor-acetylating) (R01699), EC 1.2.4.1
   Pyruvate + H+, proton + Enzyme N6-(lipoyl)lysine -> CO2, carbon dioxide + (R)-N6-(S8-acetyldihydrolipoyl)-L-lysine residue  (chloroplast)
   Genes: LOC102588815 or LOC102601242 or LOC102604284 or LOC102606109 or lcl_NW_006238988.1_prot_XP_006345233.1_8970 or lcl_NW_006239012.1_prot_XP_006346842.1_11034 or lcl_NW_006239113.1_prot_XP_006355008.1_21145 or lcl_NW_006239113.1_prot_XP_015167621.1_21144

4. 2-Acetolactate pyruvate-lyase (carboxylating) (R03050), EC 2.2.1.6
   ThPP, Thiamine pyrophosphate + 2-Acetolactate <-> Pyruvate + 2-(alpha-Hydroxyethyl)thiamine diphosphate  (chloroplast)
   Genes: LOC102588606 or LOC102594064 or LOC102595762 or lcl_NW_006239025.1_prot_XP_006348357.1_12911 or lcl_NW_006239292.1_prot_XP_006361740.1_29614

5. (S)-2-Aceto-2-hydroxybutanoate pyruvate-lyase (carboxylating) (R04673), EC 2.2.1.6
   H+, proton + 2-Oxobutanoate + 2-(alpha-Hydroxyethyl)thiamine diphosphate <-> ThPP, Thiamine pyrophosphate + (S)-2-Aceto-2-hydroxybutanoate  (chloroplast)
   Genes: LOC102588606 or LOC102594064 or LOC102595762 or lcl_NW_006239025.1_prot_XP_006348357.1_12911 or lcl_NW_006239292.1_prot_XP_006361740.1_29614

6. CTP:pyruvate 2-O-phosphotransferase (R00572), EC 2.7.1.40
   Phosphoenolpyruvate + H+, proton + CDP -> Pyruvate + Cytidine triphosphate  (chloroplast)
   Genes: (At1g32440 and lcl_NW_006239308.1_prot_XP_006362155.1_30147) or (lcl_NW_006239308.1_prot_XP_006362155.1_30147 and lcl_NW_006239577.1_prot_XP_006366641.1_35786)

7. CTP:D-fructose-6-phosphate 1-phosphotransferase (R00767), EC 2.7.1.11
   Cytidine triphosphate + H+, proton + D-Fructose 6-phosphate -> CDP + Fructose 1,6-bisphosphate  (chloroplast)
   Genes: LOC102586088 or lcl_NW_006239010.1_prot_XP_006346747.1_10892

8. UTP:pyruvate 2-O-phosphotransferase (R00659), EC 2.7.1.40
   Uridine diphosphate + Phosphoenolpyruvate + H+, proton -> Pyruvate + Uridine triphosphate  (chloroplast)
   Genes: (At1g32440 and lcl_NW_006239308.1_prot_XP_006362155.1_30147) or (lcl_NW_006239308.1_prot_XP_006362155.1_30147 and lcl_NW_006239577.1_prot_XP_006366641.1_35786)

9. UTP:D-fructose-6-phosphate 1-phosphotransferase (R00769), EC 2.7.1.11
   Uridine triphosphate + H+, proton + D-Fructose 6-phosphate -> Uridine diphosphate + Fructose 1,6-bisphosphate  (chloroplast)
   Genes: LOC102586088 or lcl_NW_006239010.1_prot_XP_006346747.1_10892

10. ITP:pyruvate 2-O-phosphotransferase (R00724), EC 2.7.1.40
   Phosphoenolpyruvate + 2 H+, proton + IDP -> Pyruvate + ITP  (chloroplast)
   Genes: (At1g32440 and lcl_NW_006239308.1_prot_XP_006362155.1_30147) or (lcl_NW_006239308.1_prot_XP_006362155.1_30147 and lcl_NW_006239577.1_prot_XP_006366641.1_35786)

11. ITP:D-fructose-6-phosphate 1-phosphotransferase (R00770), EC 2.7.1.11
   ITP + D-Fructose 6-phosphate -> IDP + Fructose 1,6-bisphosphate  (chloroplast)
   Genes: LOC102586088 or lcl_NW_006239010.1_prot_XP_006346747.1_10892

12. dATP:pyruvate 2-O-phosphotransferase (R01138), EC 2.7.1.40
   Phosphoenolpyruvate + H+, proton + dADP -> Pyruvate + dATP  (chloroplast)
   Genes: (At1g32440 and lcl_NW_006239308.1_prot_XP_006362155.1_30147) or (lcl_NW_006239308.1_prot_XP_006362155.1_30147 and lcl_NW_006239577.1_prot_XP_006366641.1_35786)

13. 5,10-Methenyltetrahydrofolate 5-hydrolase (decyclizing) (R01655), EC 3.5.4.9
   H2O, water + 5,10-Methenyltetrahydrofolate <-> H+, proton + 10-Formyltetrahydrofolate  (chloroplast)
   Genes: LOC102582792

14. beta-D-Glucose 6-phosphate ketol-isomerase (R03321), EC 5.3.1.9
   2 H+, proton + beta-D-glucose 6-phosphate <-> D-Fructose 6-phosphate  (chloroplast)
   Genes: LOC102585856 or lcl_NW_006238928.1_prot_XP_006338083.1_198

15. L-glutamate:ferredoxin oxidoreductase (deaminating) (R10086), EC 1.4.7.1
   Ammonia + alpha-Ketoglutarate, 2-Oxoglutarate + 2 H+, proton + 2 Reduced ferredoxin -> H2O, water + Glutamate + 2 Oxidized ferredoxin  (chloroplast)
   Genes: LOC102580516 or lcl_NW_006239051.1_prot_XP_006350562.1_15651 or lcl_NW_006239051.1_prot_XP_015165627.1_15650 or lcl_NW_006239051.1_prot_XP_015165628.1_15652 or lcl_NW_006239379.1_prot_XP_006363768.1_32156

16. adenosine-3',5'-bisphosphate 3'-phosphohydrolase (R00188), EC 3.1.3.7, 3.1.3.97
   H2O, water + Adenosine 3',5'-bisphosphate -> Orthophosphate + Adenosine 5-monophosphate + 4 H+, proton  (chloroplast)
   Genes: LOC102601366
   Note: Imported from aragem model, gpr from Uniprot

17. tRNA (N6-dimethylallyladenosine):sulfur-donor,S-adenosyl-L-methionine C2-methylthiotransferase (R10645), EC 2.8.4.3
   NADPH + 2 S-Adenosylmethionine + tRNA containing 6-isopentenyladenosine + Sulfur donor <-> NADP+ + Adenosylhomocysteine + L-Methionine + H+, proton + 5'-Deoxyadenosine + 2-Methylthio-N6-dimethylallyladenine in tRNA  (chloroplast)
   Genes: LOC102597794

18. R10646, EC 2.8.4.3
   NADPH + S-Adenosylmethionine + tRNA containing 6-isopentenyladenosine + Sulfur donor <-> NADP+ + L-Methionine + 5'-Deoxyadenosine + 2-Thio-N6-dimethylallyladenine in tRNA  (chloroplast)
   Genes: LOC102597794

19. R10647, EC 2.8.4.3
   S-Adenosylmethionine + 2-Thio-N6-dimethylallyladenine in tRNA <-> Adenosylhomocysteine + H+, proton + 2-Methylthio-N6-dimethylallyladenine in tRNA  (chloroplast)
   Genes: LOC102597794

20. ATP:HCO3- phosphotransferase (R10948), EC 6.3.5.5
   Adenosine 5-triphosphate + 2 H+, proton + Bicarbonate -> Adenosine 5-diphosphate + Carboxyphosphate  (chloroplast)
   Genes: LOC102604705 or lcl_NW_006239492.1_prot_XP_006365761.2_34658

21. ADP:D-ribose-5-phosphate adenylyltransferase (R01052), EC 2.7.7.35
   Adenosine 5-diphosphate + 3 H+, proton + D-Ribose 5-phosphate -> Orthophosphate + ADP-ribose  (chloroplast)
   Genes: unknown gene
   Note: Evidence and GPR from Uniprot or BRENDA

22. ADP aminohydrolase (R00123), EC 3.5.4.17, 3.5.4.7
   H2O, water + Adenosine 5-diphosphate + 4 H+, proton -> Ammonia + IDP  (chloroplast)
   Genes: Potri.006G102000 or Potri.016G119300
   Note: Evidence and GPR from Uniprot or BRENDA

23. R10949, EC 6.3.5.5
   Ammonia + Carboxyphosphate -> Orthophosphate + 3 H+, proton + Carbamate  (chloroplast)
   Genes: LOC102604705 or lcl_NW_006239492.1_prot_XP_006365761.2_34658

24. adomet-dependent methyltransferase (aMetMethTr), EC 2.1.1.-
   S-Adenosylmethionine + Tetrahydropteroyltri-L-glutamate <-> Adenosylhomocysteine + H+, proton + 5-Methyltetrahydropteroyltri-L-glutamate  (chloroplast)
   Note: see doi.org/10.1074/jbc.M313250200

25. Dihydrolipoamide:NAD+ oxidoreductase (R01698), EC 1.8.1.4
   NAD+ + Dihydrolipoamide <-> NADH + H+, proton + Lipoamide  (chloroplast)
   Genes: (lcl_NW_006239038.1_prot_NP_001275339.1_14704 or lcl_NW_006239128.1_prot_XP_006355723.1_22089) and lcl_NW_006239325.1_prot_XP_006362496.1_30557 and lcl_NW_006239261.1_prot_XP_006361002.2_28663 and lcl_NW_006239023.1_prot_NP_001275291.1_12624

26. dGTP:pyruvate 2-O-phosphotransferase (R01858), EC 2.7.1.40
   Phosphoenolpyruvate + 2 H+, proton + dGDP -> Pyruvate + dGTP  (chloroplast)
   Genes: (At1g32440 and lcl_NW_006239308.1_prot_XP_006362155.1_30147) or (lcl_NW_006239308.1_prot_XP_006362155.1_30147 and lcl_NW_006239577.1_prot_XP_006366641.1_35786)

27. D-O-Phosphoserine phosphohydrolase (R02853), EC 3.1.3.3
   H2O, water + O-Phospho-D-serine <-> Orthophosphate + 2 H+, proton + D-Serine  (chloroplast)
   Genes: LOC102604859

28. Formyl-L-methionyl peptide amidohydrolase (R05635), EC 3.5.1.88
   H2O, water + Formyl-L-methionyl peptide <-> Formate + H+, proton + Methionyl peptide  (chloroplast)
   Genes: LOC102596139

29. ATP:5-fluorouridine 5'-phosphotransferase (R08232), EC 2.7.1.48
   Adenosine 5-triphosphate + H+, proton + 5-Fluorouridine -> Adenosine 5-diphosphate + 5-Fluorouridine monophosphate  (chloroplast)
   Genes: lcl_NW_006239083.1_prot_XP_006353646.1_19383
   Note: Imported from aragem model, gpr from Uniprot

30. ATP:D-fructose 6-phosphotransferase (R00867), EC 2.7.1.1, 2.7.1.4
   Adenosine 5-triphosphate + H+, proton + D-Fructose -> Adenosine 5-diphosphate + D-Fructose 6-phosphate  (chloroplast)
   Genes: LOC102593836
   Note: Imported from aragem model, gpr from Uniprot

31. NADPH:oxidized-thioredoxin oxidoreductase (R02016), EC 1.8.1.9
   NADPH + H+, proton + Thioredoxin disulfide -> NADP+ + Thioredoxin  (chloroplast)
   Genes: LOC102585390 or LOC102601160 or lcl_NW_006239043.1_prot_XP_006350177.1_15127 or lcl_NW_006239057.1_prot_XP_006351311.1_16563

32. O3-acetyl-L-serine:thiosulfate 2-amino-2-carboxyethyltransferase (reducing, L-cysteine-forming); (R04859), EC 2.5.1.47
   O-Acetyl-L-serine + Thiosulfate + Thioredoxin <-> Acetate + 2 H+, proton + Sulfite + Cysteine + Thioredoxin disulfide  (chloroplast)
   Genes: LOC102577558

33. protein N6-(dihydrolipoyl)lysine:NAD+ oxidoreductase (R08550), EC 1.8.1.4
   NAD+ + [Protein]-N6-[(R)-dihydrolipoyl]-L-lysine <-> NADH + H+, proton + Protein N6-(lipoyl)lysine  (chloroplast)
   Genes: (lcl_NW_006239038.1_prot_NP_001275339.1_14704 or lcl_NW_006239128.1_prot_XP_006355723.1_22089) and lcl_NW_006239325.1_prot_XP_006362496.1_30557 and lcl_NW_006239261.1_prot_XP_006361002.2_28663 and lcl_NW_006239023.1_prot_NP_001275291.1_12624

34. magnesium-protoporphyrin-IX 13-monomethyl ester,NADPH:oxygen oxidoreductase (hydroxylating) (R10068), EC 1.14.13.81
   3 NADPH + 3 O2, oxygen + 2 H+, proton + Magnesium protoporphyrin monomethyl ester -> 5 H2O, water + 3 NADP+ + Divinylprotochlorophyllide  (chloroplast)
   Genes: LOC102600334 or lcl_NW_006239429.1_prot_XP_006364756.1_33409
   Note: Imported from aragem model, gpr from Uniprot

35. L-histidinol:NAD+ oxidoreductase (R01158), EC 1.1.1.23
   H2O, water + 2 NAD+ + L-histidinol -> 2 NADH + 2 H+, proton + L-Histidine  (chloroplast)
   Genes: LOC102590460 or lcl_NW_006239189.1_prot_XP_006358080.1_25138 or lcl_NW_006239189.1_prot_XP_006358081.1_25139 or lcl_NW_006239189.1_prot_XP_006358082.1_25140
   Note: Imported from aragem model, gpr from Uniprot

36. octanoyl-[acp]:protein N6-octanoyltransferase (R07766), EC 2.3.1.181
   [FA0706] 8:0-acp [Octanoyl-(acyl-carrier-protein)] + [Lipoyl-carrier protein]-L-lysine <-> H+, proton + holo-[acyl-carrier-protein] + [Protein]-N6-(octanoyl)-L-lysine  (chloroplast)
   Genes: LOC102589650

37. 2-Carboxy-D-arabinitol-1-phosphate 1-phosphohydrolase (R04167), EC 3.1.3.63
   H2O, water + 2-Carboxy-D-arabinitol 1-phosphate <-> Orthophosphate + 2 H+, proton + 2-Carboxy-D-arabinitol  (chloroplast)
   Genes: LOC102599697

38. dimethylallyl-diphosphate:isopentenyl-diphosphate dimethylallylcistransferase (R01659), EC 2.5.1.142, 2.5.1.28, 2.5.1.92
   3 H+, proton + [PR0101] Isopentenyl_diphosphate + Dimethylallyl_diphosphate -> Diphosphate, Pyrophosphate + Neryl diphosphate  (chloroplast)
   Genes: LOC102592976 or lcl_NW_006239286.1_prot_XP_006361580.1_29402
   Note: Evidence and GPR from Uniprot or BRENDA

39. 4-hydroxy-2,5-dimethylfuran-3(2H)-one:NADP+ oxidoreductase (R10593), EC 1.3.1.105
   NADP+ + 4-Hydroxy-2,5-dimethylfuran-3(2H)-one <-> NADPH + H+, proton + 4-Hydroxy-5-methyl-2-methylenefuran-3(2H)-one  (chloroplast)
   Genes: LOC102604604 or lcl_NW_006239457.1_prot_XP_006365236.1_34031

40. phenethylamine:oxygen oxidoreductase (deaminating) (R02613), EC 1.4.3.21, 1.4.3.4
   H2O, water + O2, oxygen + H+, proton + Phenethylamine -> Ammonia + Hydrogen peroxide + Phenylacetaldehyde  (chloroplast)
   Genes: lcl_NC_008096.2_prot_YP_635647.1_30 or lcl_NC_008096.2_prot_YP_635647.1_37912
   Note: Evidence and GPR from Uniprot or BRENDA

41. N,N-dimethylaniline,NADPH:oxygen oxidoreductase (N-oxide-forming) (R03344), EC 1.14.13.8
   NADPH + O2, oxygen + H+, proton + N,N-Dimethylaniline -> H2O, water + NADP+ + N,N-Dimethylaniline N-oxide  (chloroplast)
   Genes: lcl_NW_006238985.1_prot_XP_006344750.1_8381 or lcl_NW_006239128.1_prot_XP_006355704.1_22057 or lcl_NW_006239128.1_prot_XP_015167962.1_22058
   Note: Evidence and GPR from Uniprot or BRENDA

42. rxn03005 (R04326), EC 2.1.2.2
   H2O, water + 5,10-Methenyltetrahydrofolate + 5-phosphoribosylglycineamide -> 2 H+, proton + 5,6,7,8-Tetrahydrofolate + 5-phosphoribosyl-formylglycinamide  (chloroplast)
   Genes: LOC102577623
   Note: Imported from aragem model, gpr from Uniprot

43. 3-methylbutanol:NAD(P) oxidoreductase (R05685), EC 1.1.1.265
   NAD+ + 3-Methylbutanol <-> NADH + H+, proton + 3-Methylbutanal  (chloroplast)
   Genes: lcl_NW_006238953.1_prot_XP_006341752.1_4697 or lcl_NW_006239017.1_prot_XP_006347406.1_11767
   Note: Evidence and GPR from Uniprot or BRENDA

44. diamine oxidase (R06740), EC 1.4.3.21
   H2O, water + O2, oxygen + H+, proton + Cadaverine -> Ammonia + Hydrogen peroxide + 5-Aminopentanal  (chloroplast)
   Genes: lcl_NC_008096.2_prot_YP_635647.1_30 or lcl_NC_008096.2_prot_YP_635647.1_37912
   Note: Evidence and GPR from Uniprot or BRENDA

45. phenylpyruvate:oxygen oxidoreductase (hydroxylating,decarboxylating) (R01372), EC 1.13.11.27
   O2, oxygen + H+, proton + Phenylpyruvate -> CO2, carbon dioxide + 2-Hydroxyphenylacetate  (chloroplast)
   Genes: GRMZM2G081268_T02.CDS or GRMZM2G081268_T01.CDS or GRMZM2G076006_T02.CDS or GRMZM2G081268_T03.CDS or GRMZM2G076006_T01.CDS or GRMZM2G076006_T03.CDS or GRMZM2G088396_T01.CDS or GRMZM2G181192_T03.CDS or GRMZM2G181192_T02.CDS or GRMZM2G181192_T01.CDS or GRMZM2G310172_T01.CDS or GRMZM2G374213_T01.CDS
   Note: Evidence and GPR from Uniprot or BRENDA

46. L-glutamine:phenylpyruvate aminotransferase (R01375), EC 2.6.1.64
   Glutamine + H+, proton + Phenylpyruvate <-> Phenylalanine + 2-Oxoglutaramate  (chloroplast)
   Genes: unknown gene
   Note: Evidence and GPR from Uniprot or BRENDA

47. phenylpyruvate keto-enol-isomerase (R01378), EC 5.3.2.1
   H+, proton + Phenylpyruvate <-> 2-Hydroxy-3-phenylpropenoate  (chloroplast)
   Genes: Potri.T092400 or Potri.016G127300 or Potri.016G126700 or Potri.006G104500 or Potri.006G104800 or Potri.T091800 or Potri.006G104600 or Potri.016G126600 or Potri.T091950 or Potri.T091700 or Potri.006G075100 or Potri.016G126500 or Potri.018G142000 or Potri.016G126800
   Note: Evidence and GPR from Uniprot or BRENDA

48. D-amino-acid:oxygen oxidoreductase (deaminating) (R01340), EC 1.4.3.3
   H2O, water + O2, oxygen + H+, proton + D-Amino acid -> Ammonia + Hydrogen peroxide + 2-Oxo acid  (chloroplast)
   Genes: Potri.005G060500 or Potri.003G041100
   Note: Evidence and GPR from Uniprot or BRENDA

49. cinnamyl-alcohol:NADP+ oxidoreductase (R03054), EC 1.1.1.195
   NADPH + H+, proton + Cinnamaldehyde <-> NADP+ + Cinnamyl alcohol  (chloroplast)
   Genes: Potri.005G243700 or Potri.016G078300 or Potri.009G063400 or Potri.009G057700 or Potri.009G057800 or Potri.001G256400 or Potri.009G057500 or Potri.T161300 or Potri.016G023300 or Potri.009G063300 or Potri.T149300 or Potri.006G199100 or Potri.007G049200 or Potri.001G300000 or Potri.016G065300 or Potri.006G024250 or Potri.009G062800 or Potri.001G268600 or Potri.009G052000 or Potri.009G095800 or Potri.009G057600 or Potri.009G063100 or Potri.009G062901
   Note: Evidence and GPR from Uniprot or BRENDA

50. glutathione: 5-HPETE oxidoreductase (R07034), EC 1.11.1.12
   2 Glutathione + 5(S)-HPETE <-> H2O, water + Glutathione disulfide + 5(S)-HETE  (chloroplast)
   Genes: LOC102591042

51. glutathione: 15-HPETE oxidoreductase (R07035), EC 1.11.1.12
   2 Glutathione + 15(S)-HPETE <-> H2O, water + Glutathione disulfide + (15S)-15-Hydroxy-5,8,11-cis-13-trans-eicosatetraenoate  (chloroplast)
   Genes: LOC102591042

52. sucrose alpha-glucohydrolase (R00802), EC 3.2.1.20, 3.2.1.26, 3.2.1.48
   H2O, water + Sucrose -> alpha-D-Glucose + beta-D-Fructose  (chloroplast)
   Genes: LOC102588661 or lcl_NW_006239278.1_prot_XP_006361445.1_29227
   Note: Imported from aragem model, gpr from Uniprot

53. 2-alpha-L-fucopyranosyl-beta-D-galactoside fucohydrolase (R04270), EC 3.2.1.63
   H2O, water + Methyl-2-alpha-L-fucopyranosyl-beta-D-galactoside -> L-Fucose + Methyl beta-D-galactoside  (chloroplast)
   Genes: Potri.001G299000 or Potri.009G093500 or Potri.001G298900 or Potri.009G093800 or Potri.009G093900
   Note: Evidence and GPR from Uniprot or BRENDA

54. sugar-phosphate phosphohydrolase (R00804), EC 3.1.3.23
   H2O, water + Sugar phosphate -> Orthophosphate + Sugar  (chloroplast)
   Genes: Potri.015G088500 or Potri.018G057500
   Note: Evidence and GPR from Uniprot or BRENDA

55. O-acetyl-ADP-D-ribose carboxylesterase (R12391), EC 3.1.1.106
   H2O, water + O-Acetyl-ADP-ribose -> Acetate + H+, proton + ADP-ribose  (chloroplast)
   Genes: Potri.013G092700
   Note: Evidence and GPR from Uniprot or BRENDA

56. fatty acylamide amidohydrolase (R09536), EC 3.5.1.99
   H2O, water + Anandamide -> Arachidonate + Ethanolamine  (chloroplast)
   Genes: Potri.001G285900 or Potri.005G070300 or Potri.007G098600
   Note: Evidence and GPR from Uniprot or BRENDA

57. L-cysteine:sulfur-acceptor sulfurtransferase (R11528), EC 2.8.1.7
   Cysteine + [Protein]-L-cysteine <-> L-Alanine + [Protein]-S-sulfanyl-L-cysteine  (chloroplast)
   Genes: LOC102588991

58. [enzyme]-S-sulfanylcysteine:sulfur-acceptor sulfurtransferase (R11529), EC 2.8.1.7
   [Protein]-L-cysteine + [Enzyme]-S-sulfanylcysteine <-> [Enzyme]-cysteine + [Protein]-S-sulfanyl-L-cysteine  (chloroplast)
   Genes: LOC102588991

59. dihydrosanguinarine:NAD+ oxidoreductase (R10798), EC 1.3.1.107
   NAD+ + Dihydrosanguinarine <-> NADH + Sanguinarine  (chloroplast)
   Genes: LOC102600094

60. dihydrosanguinarine:NADP+ oxidoreductase (R10799), EC 1.3.1.107
   NADP+ + Dihydrosanguinarine <-> NADPH + Sanguinarine  (chloroplast)
   Genes: LOC102600094

61. dihydrochelirubine:NAD+ oxidoreductase (R10800), EC 1.3.1.107
   NAD+ + Dihydrochelirubine <-> NADH + Chelirubine  (chloroplast)
   Genes: LOC102600094

62. dihydrochelirubine:NADP+ oxidoreductase (R10801), EC 1.3.1.107
   NADP+ + Dihydrochelirubine <-> NADPH + Chelirubine  (chloroplast)
   Genes: LOC102600094

63. rxn03567 (R05395), EC 1.3.1.-
   NAD+ + cis-2,3-Dihydrodiol 1,1,1-trichloro-2,2-bis(4'-chlorophenyl)ethane -> NADH + H+, proton + 2,3-Dihydroxy-1,1,1-trichloro-2,2-bis(4'-chlorophenyl)ethane  (chloroplast)
   Genes: lcl_NW_006239207.1_prot_XP_006358983.1_26266 or lcl_NW_006239309.1_prot_XP_006362230.1_30228 or lcl_NW_006239343.1_prot_XP_006362949.1_31140 or lcl_NW_006239421.1_prot_XP_006364592.1_33206
   Note: Imported from aragem model, gpr from Uniprot

64. rxn03568 (R05396), EC 1.3.1.-
   NADP+ + cis-2,3-Dihydrodiol 1,1,1-trichloro-2,2-bis(4'-chlorophenyl)ethane -> NADPH + H+, proton + 2,3-Dihydroxy-1,1,1-trichloro-2,2-bis(4'-chlorophenyl)ethane  (chloroplast)
   Genes: lcl_NW_006239207.1_prot_XP_006358983.1_26266 or lcl_NW_006239309.1_prot_XP_006362230.1_30228 or lcl_NW_006239343.1_prot_XP_006362949.1_31140 or lcl_NW_006239421.1_prot_XP_006364592.1_33206
   Note: Imported from aragem model, gpr from Uniprot

65. geranylgeranyl-diphosphate:geranylgeranyl-diphosphate geranylgeranyltransferase (R07916), EC 2.5.1.32
   2 Geranylgeranyl_diphosphate -> 2 Diphosphate, Pyrophosphate + all-trans-Phytoene  (chloroplast)
   Note: Imported from aragem model, gpr from Uniprot

66. sedoheptulose-7-phosphate:D-glyceraldehyde-3-phosphate glycolaldehydetransferase; (R06590), EC 2.2.1.1
   D-Ribose 5-phosphate + Aminofructose 6-phosphate <-> Sedoheptulose 7-phosphate + Iminoerythrose 4-phosphate  (chloroplast)
   Genes: LOC102588555 or TK or lcl_NW_006238995.1_prot_XP_006345515.1_9323 or lcl_NW_006239830.1_prot_NP_001275202.1_37287

67. ATP:Sedoheptulose 7-phosphate 1-phosphotransferase (R01843), EC 2.7.1.11
   Adenosine 5-triphosphate + Sedoheptulose 7-phosphate -> Adenosine 5-diphosphate + H+, proton + Sedoheptulose 1,7-bisphosphate  (chloroplast)
   Genes: LOC102586088 or lcl_NW_006239010.1_prot_XP_006346747.1_10892

68. rxn07054 (R06131), EC 4.3.1.17, 4.3.1.18, 4.3.1.19, 4.3.1.20
   alpha-Amino acid -> Ammonia + 2-Oxo acid  (chloroplast)
   Genes: LOC102583664 or LOC102592163 or LOC102594300 or TD or lcl_NW_006239595.1_prot_XP_006366786.1_35977
   Note: Evidence and GPR from Uniprot or BRENDA

69. 4a-hydroxytetrahydrobiopterin hydro-lyase (R04734), EC 4.2.1.96
   4a-Hydroxytetrahydrobiopterin -> H2O, water + Dihydrobiopterin  (chloroplast)
   Genes: LOC102602253
   Note: Evidence and GPR from Uniprot or BRENDA

70. Peptidylproline cis-trans-isomerase (R04273), EC 5.2.1.8
   Peptidylproline (omega=180) <-> Peptidylproline (omega=0)  (chloroplast)
   Genes: LOC102582493 or LOC102583684 or LOC102592388 or LOC102596619 or LOC102602349 or lcl_NW_006238930.1_prot_XP_006338550.1_786

71. 5-methyltetrahydrofolate:NADP+ oxidoreductase (R01224), EC 1.5.1.20, 1.5.1.53
   NADP+ + 5-Methyltetrahydrofolate -> NADPH + 3 H+, proton + 5,10-Methylenetetrahydrofolate  (chloroplast)
   Genes: unknown gene
   Note: Evidence and GPR from Uniprot or BRENDA

72. 5,10-methylenetetrahydrofolate:NADP+ oxidoreductase (R01220), EC 1.5.1.5
   NADP+ + 5,10-Methylenetetrahydrofolate <-> NADPH + 5,10-Methenyltetrahydrofolate  (chloroplast)
   Genes: LOC102582792

73. valine:(S)-3-methyl-2-oxopentanoate aminotransferase (R02200), EC 2.6.1.32
   L-Valine + (S)-3-Methyl-2-oxopentanoic acid -> H+, proton + 3-Methyl-2-oxobutanoate + L-Isoleucine  (chloroplast)
   Genes: unknown gene
   Note: Evidence and GPR from Uniprot or BRENDA

74. D-alanine:D-alanine ligase (ADP-forming) (R01150), EC 6.3.2.4
   Adenosine 5-triphosphate + 2 D-Alanine -> Adenosine 5-diphosphate + Orthophosphate + H+, proton + D-Alanyl-D-alanine  (chloroplast)
   Genes: unknown gene
   Note: Evidence and GPR from Uniprot or BRENDA

75. rxn11637 (R04940)
   NADPH + 3'-Phosphoadenylyl selenate -> NADP+ + H+, proton + Selenite + Adenosine 3',5'-bisphosphate  (chloroplast)
   Genes: unknown gene
   Note: Evidence and GPR from Uniprot or BRENDA

76. 2-acetolactate methylmutase (R03052), EC 5.4.99.3
   2-Acetolactate -> 3-Hydroxy-3-methyl-2-oxobutanoic acid  (chloroplast)
   Genes: GRMZM2G004382_T02.CDS or GRMZM2G004382_T01.CDS
   Note: Evidence and GPR from Uniprot or BRENDA

77. 4-hydroxy-2-oxo-heptandioate succinate-semialdehyde-lyase (pyruvate-forming) (R01645), EC 4.1.2.52
   4-Hydroxy-2-oxo-heptanedioate -> Pyruvate + H+, proton + Succinate semialdehyde  (chloroplast)
   Note: Evidence and GPR from Uniprot or BRENDA

78. L-alanyl-D-glutamate epimerase (R10938), EC 5.1.1.20
   L-Alanyl-D-glutamate -> L-Alanyl-L-glutamate  (chloroplast)
   Genes: Potri.012G054200
   Note: Evidence and GPR from Uniprot or BRENDA

79. R11946, EC 1.13.11.18
   O2, oxygen + S-Sulfanylglutathione -> S-Sulfinatoglutathione  (chloroplast)
   Genes: Potri.005G204800 or Potri.001G380100
   Note: Evidence and GPR from Uniprot or BRENDA

80. 1-palmitoylglycerol-3-phosphate:NADP+ oxidoreductase (R03357), EC 1.1.1.101
   NADP+ + 1-Palmitoylglycerol 3-phosphate -> NADPH + H+, proton + Palmitoylglycerone phosphate  (chloroplast)
   Genes: Potri.007G007300 or Potri.005G080900 or Potri.007G086600
   Note: Evidence and GPR from Uniprot or BRENDA

81. UDPglucose:scopoletin O-beta-D-glucosyltransferase (R03594), EC 2.4.1.128
   UDP-Glucose + Scopoletin -> Uridine diphosphate + H+, proton + Scopolin  (chloroplast)
   Genes: Potri.005G008100 or Potri.001G303700 or Potri.001G303000 or Potri.009G098966 or Potri.005G036100 or Potri.009G098400 or Potri.001G303600 or Potri.014G024900 or Potri.001G303200 or Potri.001G302300 or Potri.001G302400 or Potri.009G099032 or Potri.001G303300
   Note: Evidence and GPR from Uniprot or BRENDA

82. UDPglucose:salicyl-alcohol beta-D-glucosyltransferase (R03558), EC 2.4.1.172
   UDP-Glucose + Salicyl alcohol -> Uridine diphosphate + H+, proton + Salicin  (chloroplast)
   Note: Evidence and GPR from Uniprot or BRENDA

83. 4-coumaroyl-CoA:agmatine N4-coumaroyltransferase (R01617), EC 2.3.1.64
   Agmatine + p-Coumaroyl-CoA -> CoA + 4 H+, proton + p-Coumaroylagmatine  (chloroplast)
   Note: Evidence and GPR from Uniprot or BRENDA

84. L-lysine:NAD+ 6-oxidoreductase (deaminating) (R10054), EC 1.4.1.18
   NAD+ + Lysine -> NADH + Ammonia + H+, proton + (S)-2,3,4,5-Tetrahydropyridine-2-carboxylate  (chloroplast)
   Note: Evidence and GPR from Uniprot or BRENDA

85. (5Z,13E)-(15S)-9alpha,11alpha-epidioxy-15-hydroxyprosta-5,13- dienoate E-isomerase (R02265), EC 5.3.99.3
   Prostaglandin H2 -> Prostaglandin E2  (chloroplast)
   Genes: Potri.005G242500 or Potri.002G019100 or Potri.012G046600 or Potri.015G038300
   Note: Evidence and GPR from Uniprot or BRENDA

86. (5Z,13E)-(15S)-9alpha,11alpha-epidioxy-15-hydroxyprosta-5,13-thromboxane-A2-isomerase (R02268), EC 5.3.99.5
   Prostaglandin H2 -> Thromboxane A2  (chloroplast)
   Genes: Potri.006G226700 or Potri.018G062100
   Note: Evidence and GPR from Uniprot or BRENDA

87. benzoyl-CoA:anthranilate N-benzoyltransferase (R02453), EC 2.3.1.144
   Anthranilate + Benzoyl-CoA -> CoA + 3 H+, proton + N-Benzoylanthranilate  (chloroplast)
   Note: Evidence and GPR from Uniprot or BRENDA

88. acetyl-CoA:kanamycin-B N6'-acetyltransferase (R01889), EC 2.3.1.82
   [FA0705] CoA 2:0 [Acetyl coenzyme A] + Kanamycin B -> CoA + N6'-Acetylkanamycin-B  (chloroplast)
   Genes: Potri.007G054200 or Potri.008G039300 or Potri.010G144700
   Note: Evidence and GPR from Uniprot or BRENDA

Genes: LOC102581092, At1g32440, lcl_NW_006239308.1_prot_XP_006362155.1_30147, lcl_NW_006239577.1_prot_XP_006366641.1_35786, LOC102586088, lcl_NW_006239010.1_prot_XP_006346747.1_10892, LOC102582792, LOC102588815, LOC102601242, LOC102604284, LOC102606109, lcl_NW_006238988.1_prot_XP_006345233.1_8970, lcl_NW_006239012.1_prot_XP_006346842.1_11034, lcl_NW_006239113.1_prot_XP_006355008.1_21145, lcl_NW_006239113.1_prot_XP_015167621.1_21144, LOC102588606, LOC102594064, LOC102595762, lcl_NW_006239025.1_prot_XP_006348357.1_12911, lcl_NW_006239292.1_prot_XP_006361740.1_29614, LOC102585856, lcl_NW_006238928.1_prot_XP_006338083.1_198, LOC102580516, lcl_NW_006239051.1_prot_XP_006350562.1_15651, lcl_NW_006239051.1_prot_XP_015165627.1_15650, lcl_NW_006239051.1_prot_XP_015165628.1_15652, lcl_NW_006239379.1_prot_XP_006363768.1_32156, LOC102597794, LOC102600094, LOC102604705, lcl_NW_006239492.1_prot_XP_006365761.2_34658, LOC102588991, LOC102601366, LOC102590460, lcl_NW_006239189.1_prot_XP_006358080.1_25138, lcl_NW_006239189.1_prot_XP_006358081.1_25139, lcl_NW_006239189.1_prot_XP_006358082.1_25140, lcl_NW_006239038.1_prot_NP_001275339.1_14704, lcl_NW_006239128.1_prot_XP_006355723.1_22089, lcl_NW_006239325.1_prot_XP_006362496.1_30557, lcl_NW_006239261.1_prot_XP_006361002.2_28663, lcl_NW_006239023.1_prot_NP_001275291.1_12624, LOC102604859, LOC102577623, lcl_NW_006239207.1_prot_XP_006358983.1_26266, lcl_NW_006239309.1_prot_XP_006362230.1_30228, lcl_NW_006239343.1_prot_XP_006362949.1_31140, lcl_NW_006239421.1_prot_XP_006364592.1_33206, LOC102591042, LOC102596139, lcl_NW_006239083.1_prot_XP_006353646.1_19383, LOC102588661, lcl_NW_006239278.1_prot_XP_006361445.1_29227, LOC102593836, LOC102588555, TK, lcl_NW_006238995.1_prot_XP_006345515.1_9323, lcl_NW_006239830.1_prot_NP_001275202.1_37287, LOC102585390, LOC102601160, lcl_NW_006239043.1_prot_XP_006350177.1_15127, lcl_NW_006239057.1_prot_XP_006351311.1_16563, LOC102600334, lcl_NW_006239429.1_prot_XP_006364756.1_33409, LOC102589650, LOC102577558, LOC102599697, LOC102583664, LOC102592163, LOC102594300, TD, lcl_NW_006239595.1_prot_XP_006366786.1_35977, LOC102602253, LOC102582493, LOC102583684, LOC102592388, LOC102596619, LOC102602349, lcl_NW_006238930.1_prot_XP_006338550.1_786, LOC102592976, lcl_NW_006239286.1_prot_XP_006361580.1_29402, LOC102604604, lcl_NW_006239457.1_prot_XP_006365236.1_34031, lcl_NC_008096.2_prot_YP_635647.1_30, lcl_NC_008096.2_prot_YP_635647.1_37912, lcl_NW_006238985.1_prot_XP_006344750.1_8381, lcl_NW_006239128.1_prot_XP_006355704.1_22057, lcl_NW_006239128.1_prot_XP_015167962.1_22058, lcl_NW_006238953.1_prot_XP_006341752.1_4697, lcl_NW_006239017.1_prot_XP_006347406.1_11767, GRMZM2G081268_T02.CDS, GRMZM2G081268_T01.CDS, GRMZM2G076006_T02.CDS, GRMZM2G081268_T03.CDS, GRMZM2G076006_T01.CDS, GRMZM2G076006_T03.CDS, GRMZM2G088396_T01.CDS, GRMZM2G181192_T03.CDS, GRMZM2G181192_T02.CDS, GRMZM2G181192_T01.CDS, GRMZM2G310172_T01.CDS, GRMZM2G374213_T01.CDS, GRMZM2G004382_T02.CDS, GRMZM2G004382_T01.CDS, Potri.006G102000, Potri.016G119300, Potri.012G054200, Potri.T092400, Potri.016G127300, Potri.016G126700, Potri.006G104500, Potri.006G104800, Potri.T091800, Potri.006G104600, Potri.016G126600, Potri.T091950, Potri.T091700, Potri.006G075100, Potri.016G126500, Potri.018G142000, Potri.016G126800, Potri.005G204800, Potri.001G380100, Potri.007G007300, Potri.005G080900, Potri.007G086600, Potri.005G060500, Potri.003G041100, Potri.005G008100, Potri.001G303700, Potri.001G303000, Potri.009G098966, Potri.005G036100, Potri.009G098400, Potri.001G303600, Potri.014G024900, Potri.001G303200, Potri.001G302300, Potri.001G302400, Potri.009G099032, Potri.001G303300, Potri.001G299000, Potri.009G093500, Potri.001G298900, Potri.009G093800, Potri.009G093900, Potri.015G088500, Potri.018G057500, Potri.013G092700, Potri.001G285900, Potri.005G070300, Potri.007G098600, Potri.005G242500, Potri.002G019100, Potri.012G046600, Potri.015G038300, Potri.006G226700, Potri.018G062100, Potri.005G243700, Potri.016G078300, Potri.009G063400, Potri.009G057700, Potri.009G057800, Potri.001G256400, Potri.009G057500, Potri.T161300, Potri.016G023300, Potri.009G063300, Potri.T149300, Potri.006G199100, Potri.007G049200, Potri.001G300000, Potri.016G065300, Potri.006G024250, Potri.009G062800, Potri.001G268600, Potri.009G052000, Potri.009G095800, Potri.009G057600, Potri.009G063100, Potri.009G062901, Potri.007G054200, Potri.008G039300, Potri.010G144700